Lactobacillus plantarum strain FlyG11.1.6 (Tjmoutinho/Lactobacillus): Alanine, aspartate and glutamate metabolism
Organism: Lactiplantibacillus plantarum
14 reactions and 21 genes.
The model file names no subsystems; reactions are grouped by the subsystem or pathway that their identifiers have in BiGG, VMH, KEGG or MetaCyc, so a group may be only a fragment of its pathway.

1. Succinate-semialdehyde:NADP+ oxidoreductase, EC 1.2.1.16, 1.2.1.79
   H2O + NADP + 4-Oxobutanoate -> NADPH + Succinate + 2 H+  (cytosol)
   Genes: 1590_._613_._peg_._986

2. N-Acetyl-L-aspartate amidohydrolase, EC 3.5.1.15
   H2O + N-Acetyl-L-aspartate <-> Acetate + L-Aspartate  (cytosol)
   Genes: 1590_._613_._peg_._2202

3. L-aspartate:L-glutamine amido-ligase (AMP-forming), EC 6.3.5.4
   H2O + ATP + L-Aspartate + L-Glutamine -> PPi + AMP + L-Glutamate + 2 H+ + L-Asparagine  (cytosol)
   Genes: 1590_._613_._peg_._2859 or 1590_._613_._peg_._980

4. L-Glutamate:ammonia ligase (ADP-forming), EC 6.3.1.2
   ATP + NH3 + L-Glutamate -> ADP + Phosphate + L-Glutamine + H+  (cytosol)
   Genes: 1590_._613_._peg_._450 or 1590_._613_._peg_._451

5. L-Glutamate:NADP+ oxidoreductase (deaminating), EC 1.4.1.3, 1.4.1.4
   H2O + NADP + L-Glutamate <-> NADPH + NH3 + 2-Oxoglutarate + H+  (cytosol)
   Genes: 1590_._613_._peg_._930

6. L-Aspartate:2-oxoglutarate aminotransferase, EC 2.6.1.1
   2-Oxoglutarate + L-Aspartate <-> L-Glutamate + Oxaloacetate  (cytosol)
   Genes: 1590_._613_._peg_._2153 or 1590_._613_._peg_._2756 or 1590_._613_._peg_._296 or 1590_._613_._peg_._3166 or 1590_._613_._peg_._3167 or 1590_._613_._peg_._3378 or 1590_._613_._peg_._3380

7. L-glutamate 1-carboxy-lyase (4-aminobutanoate-forming), EC 4.1.1.15
   L-Glutamate + H+ -> CO2 + GABA  (cytosol)
   Genes: 1590_._613_._peg_._1227

8. L-Asparagine amidohydrolase, EC 3.5.1.1, 3.5.1.38
   H2O + L-Asparagine -> NH3 + L-Aspartate  (cytosol)
   Genes: 1590_._613_._peg_._3116

9. L-Aspartate:ammonia ligase (AMP-forming), EC 6.3.1.1, 6.3.5.4
   ATP + NH3 + L-Aspartate -> PPi + AMP + 2 H+ + L-Asparagine  (cytosol)
   Genes: 1590_._613_._peg_._2837

10. L-Citrulline:L-aspartate ligase (AMP-forming), EC 6.3.4.5
   ATP + L-Aspartate + Citrulline <-> PPi + AMP + 2 H+ + L-Argininosuccinate  (cytosol)
   Genes: 1590_._613_._peg_._631

11. 2-(Nomega-L-arginino)succinate arginine-lyase (fumarate-forming), EC 4.3.2.1
   L-Argininosuccinate <-> L-Arginine + Fumarate  (cytosol)
   Genes: 1590_._613_._peg_._630

12. L-Aspartate ammonia-lyase, EC 3.5.1.38, 4.3.1.1
   L-Aspartate <-> NH3 + Fumarate  (cytosol)
   Genes: 1590_._613_._peg_._2116

13. Succinate-semialdehyde:NAD+ oxidoreductase, EC 1.2.1.16, 1.2.1.24
   H2O + NAD + 4-Oxobutanoate -> NADH + Succinate + 2 H+  (cytosol)
   Genes: 1590_._613_._peg_._986

14. Carbon-dioxide:ammonia ligase (ADP-forming,carbamate-phosphorylating), EC 6.3.4.16, 6.3.4.16-
   H2O + 2 ATP + CO2 + NH3 <-> 2 ADP + Phosphate + 3 H+ + Carbamoylphosphate  (cytosol)
   Genes: 1590_._613_._peg_._2083

Genes: 1590_._613_._peg_._986, 1590_._613_._peg_._2859, 1590_._613_._peg_._980, 1590_._613_._peg_._630, 1590_._613_._peg_._2202, 1590_._613_._peg_._2837, 1590_._613_._peg_._450, 1590_._613_._peg_._451, 1590_._613_._peg_._2083, 1590_._613_._peg_._930, 1590_._613_._peg_._2153, 1590_._613_._peg_._2756, 1590_._613_._peg_._296, 1590_._613_._peg_._3166, 1590_._613_._peg_._3167, 1590_._613_._peg_._3378, 1590_._613_._peg_._3380, 1590_._613_._peg_._1227, 1590_._613_._peg_._631, 1590_._613_._peg_._3116, 1590_._613_._peg_._2116